AGORA2 Atopobium vaginae DSM 15829: Tyrosine metabolism
Organism: Atopobium vaginae DSM 15829
3 reactions and 4 genes.

1. Arogenate dehydrogenase (NAD+), EC 1.3.1.43
   L-Arogenate + NAD+ <-> CO2 + NADH + L-tyrosine  (cytosol)
   Genes: E3C_RS0105950

2. Arogenate dehydrogenase (NADP+), EC 1.3.1.78
   L-Arogenate + NADP+ <-> CO2 + NADPH + L-tyrosine  (cytosol)
   Genes: E3C_RS0105950

3. Tyrosine Transaminase, EC 2.6.1.1, 2.6.1.5, 2.6.1.57, 2.6.1.9
   2-Oxoglutarate + L-tyrosine <-> 3-(4-hydroxyphenyl)pyruvate + L-glutamate  (cytosol)
   Genes: (E3C_RS06455 or E3C_RS0103750 or E3C_RS0101250) or E3C_RS0101250

Genes: E3C_RS0105950, E3C_RS06455, E3C_RS0103750, E3C_RS0101250